Gut microbiome atlas model msp_0383, a genome-scale metabolic model of Dialister succinatiphilus (metagenomic species pangenome msp_0383): subsystems with one or two reactions
The model file names no subsystems; reactions are grouped by the subsystem or pathway that their identifiers have in BiGG, VMH, KEGG or MetaCyc, so a group may be only a fragment of its pathway.

(aminomethyl)phosphonate degradation
1. Pyrophosphate phosphohydrolase, EC 3.6.1.1
   H2O + PPi => 2 Phosphate + 2 H+  (cytosol)

pyruvate fermentation to acetate and lactate I
1. pyruvate:NAD+ 2-oxidoreductase (CoA-acetylating), EC 1.2.4.1, 1.8.1.4, 2.3.1.12, 1.2.1.51
   NAD + CoA + Pyruvate => NADH + CO2 + Acetyl-CoA  (cytosol)

superoxide radicals degradation
1. Superoxide:superoxide oxidoreductase, EC 1.15.1.1
   2 O2- => O2 + H2O2  (cytosol)

glucose and glucose-1-phosphate degradation
1. D-Glucose-1-phosphate phosphohydrolase, EC 3.1.3.10
   H2O + Glucose-1-phosphate => Phosphate + D-Glucose + H+  (cytosol)

Synthesis and degradation of ketone bodies
1. (S)-3-Hydroxy-3-methylglutaryl-CoA acetoacetate-lyase, EC 4.1.3.4
   HMG-CoA <=> Acetyl-CoA + Acetoacetate  (cytosol)
2. Succinyl-CoA:3-oxo-acid CoA-transferase, EC 2.8.3.5
   Succinyl-CoA + Acetoacetate <=> Succinate + Acetoacetyl-CoA  (cytosol)

superpathway of chorismate metabolism
1. GTP 7,8-8,9-dihydrolase, EC 3.5.4.16
   H2O + GTP => Formate + H+ + 7,8-Dihydroneopterin 3'-triphosphate  (cytosol)

S-methyl-5-thio-alpha-D-ribose 1-phosphate degradation II
1. O-Acetyl-L-homoserine acetate-lyase (adding methanethiol), EC 2.5.1.49, 4.2.99.10
   MTTL + O-Acetyl-L-homoserine => Acetate + L-Methionine + H+  (cytosol)

guaiacol biosynthesis
1. S-Adenosyl-L-methionine:catechol O-methyltransferase, EC 2.1.1.6
   S-Adenosyl-L-methionine + Catechol => S-Adenosyl-homocysteine + H+ + Guaiacol  (cytosol)

Fatty acid elongation
1. Acetyl-CoA:acetyl-CoA C-acetyltransferase, EC 2.3.1.9, 2.3.1.16
   CoA + 3-Oxohexanoyl-CoA => Acetyl-CoA + Butyryl-CoA  (cytosol)

superpathway of (Kdo)2-lipid A biosynthesis
1. D-Arabinose-5-phosphate ketol-isomerase, EC 5.3.1.13
   D-Arabinose5-phosphate <=> D-Ribulose5-phosphate  (cytosol)

L-idonate degradation
1. D-Gluconate:NAD+ 5-oxidoreductase, EC 1.1.1.69
   NADH + H+ + 5-Dehydrogluconate => NAD + GLCN  (cytosol)
2. D-Gluconate:NADP+ 5-oxidoreductase, EC 1.1.1.69
   NADPH + H+ + 5-Dehydrogluconate => NADP + GLCN  (cytosol)

sedoheptulose bisphosphate bypass
1. ATP:Sedoheptulose 7-phosphate 1-phosphotransferase, EC 2.7.1.11
   ATP + Sedoheptulose7-phosphate => ADP + Sedoheptulose 1,7-bisphosphate  (cytosol)

L-lysine biosynthesis I
1. L-Aspartate-4-semialdehyde hydro-lyase (adding pyruvate and, EC 4.2.1.52
   Pyruvate + L-Aspartate4-semialdehyde => 2 H2O + H+ + Dihydrodipicolinate  (cytosol)

C5-Branched dibasic acid metabolism
1. Itaconate:CoA ligase (ADP-forming), EC 6.2.1.5
   ATP + CoA + Itaconate <=> ADP + Phosphate + Itaconyl-CoA  (cytosol)

Taurine and hypotaurine metabolism
1. rxn01758
   H2O + NAD + 3-Sulfinoalanine => NADH + H+ + L-Cysteate  (cytosol)

phenylmercury acetate degradation
1. Hg:NADP+ oxidoreductase, EC 1.16.1.1
   NADP + Hg => NADPH + H+ + Hg2+  (cytosol)

methylglyoxal degradation VI
1. (R)-Propane-1,2-diol:NAD+ oxidoreductase, EC 1.1.1.77
   NADH + H+ + D-Lactaldehyde => NAD + (R)-1,2-Propanediol  (cytosol)

superpathway of seleno-compound metabolism
1. O3-Acetyl-L-serine acetate-lyase (adding hydrogen sulfide), EC 2.5.1.47
   O-Acetyl-L-serine + Selenide <=> Acetate + H+ + Selenocysteine  (cytosol)

lactose degradation II
1. 3-Ketolactose galactohydrolase, EC 3.2.1.23
   H2O + 3-Ketolactose => beta-D-Glucose + 3-Keto-beta-D-galactose  (cytosol)

Phenylpropanoid biosynthesis
1. beta-D-Glucosyl-2-coumarinate glucohydrolase, EC 3.2.1.21
   H2O + beta-D-Glucosyl-2-coumarinate => D-Glucose + 2-Coumarinate  (cytosol)
2. S-adenosyl-L-methionine:caffeoyl-CoA 3-O-methyltransferase, EC 2.1.1.104
   S-Adenosyl-L-methionine + 5-Hydroxyferuloyl-CoA <=> S-Adenosyl-homocysteine + H+ + Sinapoyl-CoA  (cytosol)

Aminobenzoate degradation
1. NADPH:p-benzoquinone oxidoreductase, EC 1.6.5.6, 1.6.5.2
   NADPH + H+ + Chinone => NADP + Quinol  (cytosol)
2. Nitrile aminohydrolase, EC 3.5.5.1
   2 H2O + Cyanobenzene <=> NH3 + Benzoate  (cytosol)

Atrazine degradation
1. 4-(Ethylamino)-2-hydroxy-6-(isopropylamino)-1,3,5-triazine, EC 3.5.99.3
   Ethylamine + N-Isopropylammelide => H2O + H+ + Hydroxyatrazine  (cytosol)
2. 4-(ethylamino)-2-hydroxy-6-(isopropylamino)-1,3,5-triazine, EC 3.5.99.3
   H2O + 2-Chloro-4-hydroxy-6-amino-1,3,5-triazine <=> H+ + Cl- + Ammelide  (cytosol)

poly(ribitol phosphate) wall teichoic acid biosynthesis I (B. subtilis)
1. UDP-N-acetyl-D-mannosamine:N-acetyl-beta-D-, EC 2.4.1.187
   UDP-N-acetyl-D-mannosamine + Undecaprenyl diphospho N-acetyl-glucosamine <=> UDP + N-Acetyl-beta-D-mannosaminyl-1,4-N-acetyl-D- glucosaminyldiphosphoundecaprenol  (cytosol)

acetyl-CoA fermentation to butanoate II
1. (S)-3-Hydroxybutanoyl-CoA:NADP+ oxidoreductase, EC 1.1.1.157
   NADPH + H+ + Acetoacetyl-CoA => NADP + 3-Hydroxybutanoyl-CoA  (cytosol)

Butirosin and neomycin biosynthesis
1. FMNH2:NAD+ oxidoreductase, EC 1.5.1.29
   NADH + FMN + H+ => NAD + FMNH2  (cytosol)
2. FMNH2:NADP+ oxidoreductase, EC 1.5.1.29
   NADPH + FMN + H+ => NADP + FMNH2  (cytosol)

Limonene and pinene degradation
1. Aldehyde:NAD+ oxidoreductase, EC 1.2.1.3
   H2O + NAD + Perillaldehyde => NADH + 2 H+ + Perillic acid  (cytosol)
2. 4-isopropenyl-7-methyloxepan-2-one lactonohydrolase, EC 3.1.1.83
   H2O + (4S,7R)-4-Isopropenyl-7-methyl-2-oxo-oxepanone => (3S)-6-Hydroxy-3-isopropenyl-heptanoate  (cytosol)

Biosynthesis of ansamycins
1. sedoheptulose-7-phosphate:D-glyceraldehyde-3-phosphate, EC 2.2.1.1
   ribose-5-phosphate + Aminofructose 6-phosphate => Sedoheptulose7-phosphate + Iminoerythrose 4-phosphate  (cytosol)

Naphthalene degradation
1. alcohol:NAD+ oxidoreductase, EC 1.1.1.1
   NADH + H+ + 1-Naphthaldehyde => NAD + 1-Naphthalenemethanol  (cytosol)
2. alcohol:NAD+ oxidoreductase, EC 1.1.1.1
   NADH + H+ + 2-Naphthaldehyde => NAD + (2-Naphthyl)methanol  (cytosol)

Metabolism of xenobiotics by cytochrome P450
1. 1,2-Dihydronaphthalene-1,2-diol dehydrogenase, EC 1.3.1.20
   NADP + 1,2-Dihydronaphthalene-1,2-diol => NADPH + H+ + 1,2-Naphthalenediol  (cytosol)

Arachidonic acid metabolism
1. Glutathione: 5-HPETE oxidoreductase, EC 1.11.1.9
   2 GSH + 5(S)-HPETE => H2O + Oxidized glutathione + 5-HETE  (cytosol)
2. Glutathione: 15-HPETE oxidoreductase, EC 1.11.1.9
   2 GSH + 15(S)-HPETE => H2O + Oxidized glutathione + 15(S)-HETE  (cytosol)

adenosylcobalamin biosynthesis II (aerobic)
1. S-adenosyl-L-methionine:precorrin-1 C-methyltransferase, EC 2.1.1.107
   S-Adenosyl-homocysteine + H+ + Precorrin 2 => S-Adenosyl-L-methionine + Precorrin 1  (cytosol)
2. S-adenosyl-L-methionine:uroporphyrinogen-III C-methyltransferase, EC 2.1.1.107
   S-Adenosyl-homocysteine + H+ + Precorrin 1 => S-Adenosyl-L-methionine + UroporphyrinogenIII  (cytosol)

tetrahydropteridine recycling
1. 5,6,7,8-tetrahydropteridine:NADH+ oxidoreductase, EC 1.5.1.34
   NAD + Tetrahydropteridine => NADH + H+ + Dihydropteridine  (cytosol)
2. 5,6,7,8-tetrahydropteridine:NADPH+ oxidoreductase, EC 1.5.1.34
   NADP + Tetrahydropteridine => NADPH + H+ + Dihydropteridine  (cytosol)

long-chain fatty acid activation
1. fatty-acid--CoA ligase (tetradecanoate), EC 6.2.1.3
   ATP + CoA + H+ + Myristic acid => PPi + AMP + Myristoyl-CoA  (cytosol)

N-Glycan biosynthesis
1. GDPmannose:dolichyl-phosphate O-beta-D-mannosyltransferase, EC 2.4.1.83
   GDP-mannose + Dolichyl phosphate <=> GDP + Dolichyl phosphate D-mannose  (cytosol)

S-adenosyl-L-methionine cycle I
1. S-(5-deoxy-D-ribos-5-yl)-L-homocysteine homocysteine-lyase, EC 4.4.1.21
   S-Ribosylhomocysteine => Homocysteine + 4-5-dihydroxy-2-3-pentanedione  (cytosol)

Penicillin and cephalosporin biosynthesis
1. Penicillin hydrolase, EC 3.5.2.6
   H2O + Penam => H+ + Penicilloic acid  (cytosol)

UREA CYCLE
1. rxn07456, EC 6.3.5.5
   2 ATP + NH3 + H2CO3 => 2 ADP + Phosphate + H+ + Carbamoylphosphate  (cytosol)

vancomycin resistance I
1. D-Ala-D-Ala dipeptidase, EC 3.4.13.22, 3.4.17.14
   H2O + Ala-Ala <=> 2 D-Alanine  (cytosol)

Biosynthesis of unsaturated fatty acids
1. rxn07573, EC 1.1.1.-
   NADPH + H+ + 3-Oxostearoyl-CoA => NADP + 3-Hydroxystearoyl-CoA  (cytosol)

Styrene degradation
1. phenylacetonitrile aminohydrolase, EC 3.5.5.1
   NH3 + PACT => 2 H2O + H+ + Benzyl cyanide  (cytosol)

enterobacterial common antigen biosynthesis
1. UDP-N-acetylglucosamine:undecaprenylphosphate N-acetylglucosamine -1-phosphate transferase, EC 2.7.8.33
   UDP-N-acetylglucosamine + Undecaprenylphosphate <=> UMP + Undecaprenyl diphospho N-acetyl-glucosamine  (cytosol)

superpathway of cytosolic glycolysis (plants), pyruvate dehydrogenase and TCA cycle
1. 2-Oxogluterate dehydrogenase, EC 1.2.4.2, 1.8.1.4, 2.3.1.61
   NAD + CoA + 2-Oxoglutarate => NADH + CO2 + Succinyl-CoA  (cytosol)

superpathway of fatty acid biosynthesis II (plant)
1. enoyl-[acyl-carrier-protein] reductase (NADH) (n-C16:0), EC 1.3.1.9
   NADH + H+ + (2E)-Hexadecenoyl-[acp] => NAD + Palmitoyl-ACP  (cytosol)

palmitate biosynthesis I (animals and fungi)
1. enoyl-[acyl-carrier-protein] reductase (NADPH) (n-C16:0), EC 1.3.1.10
   NADPH + H+ + (2E)-Hexadecenoyl-[acp] => NADP + Palmitoyl-ACP  (cytosol)

superpathway of phospholipid biosynthesis I (bacteria)
1. stearoyl-glycerol-3-phosphate O-acyltransferase, EC 2.3.1.15
   Glycerol-3-phosphate + strcoa => CoA + 1-octadecanoyl-sn-glycerol 3-phosphate  (cytosol)

Retinol metabolism
1. phosphatidylcholine:retinol O-acyltransferase, EC 2.3.1.135
   Retinol + Lecithin <=> 3-Lysolecithin + Retinyl ester  (cytosol)
2. phosphatidylcholine:retinol O-acyltransferase, EC 2.3.1.135
   11-cis-Retinol + Palmitoylphosphatidylcholine <=> 11-cis-Retinyl palmitate + 3-Lysolecithin  (cytosol)

sulfide oxidation III (persulfide dioxygenase)
1. S-sulfanylglutathione:oxygen oxidoreductase, EC 1.13.11.18
   H2O + O2 + S-Sulfanylglutathione => GSH + Sulfite  (cytosol)

ketogluconate metabolism
1. 2-dehydro-L-idonate:NADP+ 5-oxidoreductase, EC 1.1.1.274
   NADP + L-Sorbosonate <=> NADPH + H+ + 2,5-diketo-D-gluconate  (cytosol)

ATP biosynthesis
1. ATP synthase (four protons for one ATP) (periplasm), EC 3.6.3.14, 7.1.2.2
   ADP [cytosol] + Phosphate [cytosol] + 4 H+ [extracellularC] => H2O [cytosol] + ATP [cytosol] + 3 H+ [cytosol]

L-leucine degradation I
1. 4-Methyl-2-oxopentanoate:NAD+ oxidoreductase, EC 1.2.1.25
   ADP + Phosphate + Isovaleryl-CoA => ATP + CoA + Isovaleric acid  (cytosol)